Arginine and proline metabolism in Porphyromonas asaccharolytica (metagenomic species pangenome msp_1570)
Subsystem of Gut microbiome atlas model msp_1570, a genome-scale metabolic model of Porphyromonas asaccharolytica (metagenomic species pangenome msp_1570). It holds 9 reactions.
The model file names no subsystems; reactions are grouped by the subsystem or pathway that their identifiers have in BiGG, VMH, KEGG or MetaCyc, so a group may be only a fragment of its pathway.

reaction | equation | compartment | EC | gene rule | PMID
L-Arginine amidinohydrolase | H2O + L-Arginine → Ornithine + Urea | cytosol | 3.5.3.1 | - | -
Carbamoyl-phosphate:L-ornithine carbamoyltransferase | Ornithine + Carbamoylphosphate → Phosphate + 2 H+ + Citrulline | cytosol | 2.1.3.3 | - | -
L-Arginine carboxy-lyase | L-Arginine + H+ → CO2 + Agmatine | cytosol | 4.1.1.19 | - | -
Agmatine iminohydrolase | H2O + Agmatine → NH3 + N-Carbamoylputrescine | cytosol | 3.5.3.12 | - | -
N-Carbamoylputrescine amidohydrolase | H2O + 2 H+ + N-Carbamoylputrescine → CO2 + NH3 + Putrescine | cytosol | 3.5.1.53 | - | -
Acetyl-CoA:alkane-alpha,omega-diamine N-acetyltransferase | Acetyl-CoA + Putrescine → CoA + H+ + N-Acetylputrescine | cytosol | 2.3.1.57 | - | -
putrescine:2-oxoglutarate aminotransferase | 2-Oxoglutarate + Putrescine ⇌ L-Glutamate + 4-Aminobutanal | cytosol | 2.6.1.29, 2.6.1.82 | - | -
4-aminobutanal:NAD+ 1-oxidoreductase | H2O + NAD + 4-Aminobutanal → NADH + 2 H+ + GABA | cytosol | 1.2.1.19, 1.2.1.3 | - | -
alpha-Aminobutyryl histidine hydrolase | H2O + Homocarnosine ⇌ L-Histidine + GABA | cytosol | 3.4.13.3 | - | -